miBC2022_Adlercreutzia_agrestimuris_DSM109821-draft (thh32/MiMiC2): phosphopantothenate biosynthesis I
Organism: an organism or community that the file does not name
6 reactions and 3 genes.

1. 2-dehydropantoate formaldehyde-lyase (3-methyl-2-oxobutanoate-forming), EC 2.1.2.11
   3-Methyl-2-oxobutanoate + Formaldehyde => 2-Dehydropantoate  (cytosol)
   Genes: NODE_4_length_266613_cov_517.360375_207899_207075

2. 5,10-Methylenetetrahydrofolate:3-methyl-2-oxobutanoate hydroxymethyltransferase, EC 2.1.2.11
   H2O + 5-10-Methylenetetrahydrofolate + 3-Methyl-2-oxobutanoate <=> Tetrahydrofolate + 2-Dehydropantoate  (cytosol)
   Genes: NODE_4_length_266613_cov_517.360375_207899_207075

3. (R)-Pantoate:beta-alanine ligase (AMP-forming), EC 6.3.2.1
   ATP + beta-Alanine + Pantoate => 2 H+ + AMP + PPi + PAN  (cytosol)
   Genes: NODE_4_length_266613_cov_517.360375_206968_206141

4. ATP:pantothenate 4'-phosphotransferase, EC 2.7.1.33
   ATP + PAN => H+ + ADP + 4-phosphopantothenate  (cytosol)
   Genes: NODE_1_length_816679_cov_539.332728_245296_244535

5. ATP:pantothenate 4'-phosphotransferase, EC 2.7.1.33
   ATP + Pantetheine => H+ + ADP + Phosphopantetheine  (cytosol)
   Genes: NODE_1_length_816679_cov_539.332728_245296_244535

6. ATP:pantothenate 4'-phosphotransferase, EC 2.7.1.33
   ATP + N-Pantothenoylcysteine => H+ + ADP + (R)-4'-Phosphopantothenoyl-L-cysteine  (cytosol)
   Genes: NODE_1_length_816679_cov_539.332728_245296_244535